Carbapenem biosynthesis - Streptococcus pneumoniae G54 (serotype 19F)
KEGG pathway spx00332
Organism: Streptococcus pneumoniae G54 (serotype 19F) (Prokaryotes > Bacteria > Bacilli > Streptococcus)
Projected from a reference pathway through KEGG orthologs, so not all of it need apply to this organism.
Class: Metabolism > Biosynthesis of other secondary metabolites

Carbapenems are broad-spectrum beta-lactam antibiotics, which are often considered as the antibiotics of last resort. A naturally occurring carbapenem, thienamycin, was first discovered in Streptomyces cattleya. This diagram shows how a simple carbapenem, carbapenem-3-carboxylate, is synthesized from malonyl-CoA and pyrroline-5-carboxylate. For structurally complex carbapenems, such as thienamycin, olivanic acid, epi-thienamycin and carbapenems of the OA-6129 group, uncertainty remains about the mechanism and timing for the inversion of the C-5 carbapenam bridgehead, the desaturation of the C-2/C-3 bond and the attachment of the C-2 and C-6 side chains.

Reactions
* L-Glutamate => L-Glutamyl 5-phosphate. ATP + L-Glutamate <=> ADP + L-Glutamyl 5-phosphate (R00239, EC 2.7.2.11). Catalysed by glutamate 5-kinase: SPG_0857, SPG_0858.
* L-Glutamyl 5-phosphate => L-Glutamate 5-semialdehyde. L-Glutamate 5-semialdehyde + Orthophosphate + NADP+ <=> L-Glutamyl 5-phosphate + NADPH + H+ (R03313, EC 1.2.1.41). Catalysed by glutamate-5-semialdehyde dehydrogenase: proA (SPG_0859).
